ethanol degradation I in [Clostridium] innocuum
Subsystem of I46 (AGStecher/OMM12-Resource), a genome-scale metabolic model of [Clostridium] innocuum. It holds 19 reactions and 6 genes.

1. Ethanol:NAD+ oxidoreductase, EC 1.1.1.1
   NAD + Ethanol <-> H+ + NADH + Acetaldehyde  (cytosol)
   Genes: QQR24470_1
   KEGG R00754; MetaNetX MNXR95725

2. acetaldehyde:NAD+ oxidoreductase (CoA-acetylating), EC 1.2.1.10
   NAD + CoA + Acetaldehyde <-> H+ + NADH + Acetyl-CoA  (cytosol)
   KEGG R00228; MetaNetX MNXR95210

3. Glycerol:NAD+ oxidoreductase, EC 1.1.1.1
   NAD + Glycerol <-> H+ + NADH + D-Glyceraldehyde  (cytosol)
   Genes: QQR24470_1 or QQR25932_1 or QQR27501_1 or QQR27619_1 or QQR27739_1 or QQR27803_1
   KEGG R01036; MetaNetX MNXR95709

4. butanal:NAD+ oxidoreductase (CoA-acylating), EC 1.2.1.10
   NAD + CoA + Butanal <-> H+ + NADH + Butyryl-CoA  (cytosol)
   KEGG R01172; MetaNetX MNXR96320

5. Retinol:NAD+ oxidoreductase, EC 1.1.1.1
   NAD + Retinol <-> H+ + NADH + Retinal  (cytosol)
   Genes: QQR24470_1
   KEGG R02124; MetaNetX MNXR103439

6. Propane-1,3-diol:NAD+ 1-oxidoreductase, EC 1.1.1.1
   H+ + NADH + Propanal <-> NAD + Optal  (cytosol)
   Genes: QQR24470_1
   KEGG R02377; MetaNetX MNXR95727

7. Phenylethylalcohol:NAD+ oxidoreductase, EC 1.1.1.1
   NAD + 2-phenylethanol <-> H+ + NADH + alpha-Tolualdehyde  (cytosol)
   Genes: QQR24470_1
   KEGG R02611; MetaNetX MNXR95722

8. 4-Hydroxyphenylethanol:NAD+ oxidoreductase, EC 1.1.1.1
   NAD + Tyrosol <-> H+ + NADH + 4-Hydroxyphenylacetaldehyde  (cytosol)
   Genes: QQR24470_1
   KEGG R04304; MetaNetX MNXR108795

9. rxn03282, EC 1.1.1.1
   NAD + 5beta-Cholestane-3alpha,7alpha,26-triol <-> H+ + NADH + 3alpha,7alpha-Dihydroxy-5beta-cholestan-26-al  (cytosol)
   Genes: QQR24470_1
   KEGG R04805; MetaNetX MNXR109129

10. 3,4-Dihydroxyphenylethyleneglycol:NAD+ oxidoreductase, EC 1.1.1.1
   NAD + 3,4-Dihydroxyphenylethyleneglycol <-> H+ + NADH + 3,4-Dihydroxymandelaldehyde  (cytosol)
   Genes: QQR24470_1
   KEGG R04880; MetaNetX MNXR94833

11. 3-Methylbutanol:NAD(P) oxidoreductase, EC 1.1.1.1
   NAD + Isoamyl alcohol <-> H+ + NADH + 3-Methylbutanal  (cytosol)
   Genes: QQR24470_1
   MetaNetX MNXR95720

12. 1-hydroxymethylnaphthalene:NAD+ oxidoreductase, EC 1.1.1.1
   NAD + 1-Naphthalenemethanol <-> H+ + NADH + 1-Naphthaldehyde  (cytosol)
   Genes: QQR24470_1
   KEGG R06917; MetaNetX MNXR110642

13. (2-naphthyl)methanol:NAD+ oxidoreductase, EC 1.1.1.1
   NAD + (2-Naphthyl)methanol <-> H+ + NADH + 2-Naphthaldehyde  (cytosol)
   Genes: QQR24470_1
   KEGG R06927; MetaNetX MNXR110652

14. Trichloroethanol:NAD+ oxidoreductase, EC 1.1.1.1
   H+ + NADH + Chloral hydrate -> H2O + NAD + Trichloroethanol  (cytosol)
   Genes: QQR24470_1
   KEGG R07105; MetaNetX MNXR110813

15. alcophosphamide:NAD+ oxidoreductase, EC 1.1.1.1
   H+ + NADH + Aldophosphamide <-> NAD + Alcophosphamide  (cytosol)
   Genes: QQR24470_1
   KEGG R08281; MetaNetX MNXR111836

16. 2-phenyl-1,3-propanediol monocarbamate:NAD+ oxidoreductase, EC 1.1.1.1
   NAD + 2-Phenyl-1,3-propanediol monocarbamate <-> H+ + NADH + 3-Carbamoyl-2-phenylpropionaldehyde  (cytosol)
   Genes: QQR24470_1
   KEGG R08306; MetaNetX MNXR111858

17. 4-hydroxy-5-phenyltetrahydro-1,3-oxazin-2-one:NAD+ oxidoreductase, EC 1.1.1.1
   NAD + 4-Hydroxy-5-phenyltetrahydro-1,3-oxazin-2-one <-> H+ + NADH + 5-Phenyl-1,3-oxazinane-2,4-dione  (cytosol)
   Genes: QQR24470_1
   KEGG R08310; MetaNetX MNXR111862

18. trans-3-Chloro-2-propene-1-ol:NAD+ oxidoreductase, EC 1.1.1.1
   NAD + trans-3-Chloro-2-propene-1-ol <-> H+ + NADH + 3-Chloroallyl aldehyde  (cytosol)
   Genes: QQR24470_1
   KEGG R05233; MetaNetX MNXR109409

19. cis-3-Chloro-2-propene-1-ol:NAD+ oxidoreductase, EC 1.1.1.1
   NAD + cis-3-Chloro-2-propene-1-ol <-> H+ + NADH + cis-3-Chloroallyl aldehyde  (cytosol)
   Genes: QQR24470_1
   KEGG R05234; MetaNetX MNXR109410